# ABC transporters - Streptomyces noursei NK660
KEGG pathway salu02010
Organism: Streptomyces noursei NK660 (Prokaryotes > Bacteria > Actinomycetota > Streptomyces)
Derived from the reference map by orthology, which does not show that the pathway is active here.
Class: Environmental Information Processing > Membrane transport

[Interactions and regulation (reference wiring, genes placed by orthology)]
* Orthophosphate is linked to the complex of DC74_4664 [pstB] + DC74_4665 [pstA] + DC74_4666 [pstC] + DC74_4667 [pstS] (relation type not given).
* Teichoic acid is linked to the complex of DC74_6777 [tagH]/DC74_3432 [tagH] + DC74_6776 [tagG]/DC74_3431 [tagG] (relation type not given).
* Alkanesulfonate is linked to the complex of DC74_6958 [ssuB] group (DC74_6958 [ssuB], DC74_7516 [ssuB], DC74_6292 [ssuB], DC74_1352 [ssuB]) + DC74_6959 [ssuC] group (DC74_6959 [ssuC], DC74_7517 [ssuC], DC74_6291 [ssuC], DC74_1351 [ssuC]) + DC74_6957 [ssuA] group (DC74_6957 [ssuA], DC74_7515 [ssuA], DC74_1350 [ssuA], DC74_6293 [ssuA]) (relation type not given).
* Hemine is linked to the complex of DC74_6087 [hrtA] + DC74_6088 [hrtB] (relation type not given).
* Oleandomycin is linked to the complex of DC74_2734 [oleC4] + DC74_2735 [oleC5] (relation type not given).
* Spermidine/Putrescine is linked to the complex of DC74_5768 [potA] + DC74_5769 [potB] + DC74_5770 [potC] + DC74_5762 [potD]/DC74_5767 [potD] (relation type not given).
* Thiamine is linked to the complex of DC74_5749 [thiQ] + DC74_5748 [thiP] + DC74_5747 [thiB] (relation type not given).
* Molybdate is linked to the complex of DC74_1506 [modC] + DC74_1507 [modA] (relation type not given).
* L-Glutamate is linked to the complex of DC74_5867 [gluA] + DC74_5864 [gluD] + DC74_5865 [gluC] + DC74_5866 [gluB]/DC74_4797 [gluB] (relation type not given).
* Lipoprotein is linked to DC74_7245 [lolD] (relation type not given).
* 2-Aminoethylphosphonate is linked to the complex of DC74_3306 [phnV] + DC74_3308 [phnT] + DC74_3305 [phnS] + DC74_3307 [phnU] (relation type not given).
* Maltose/Maltodextrin is linked to DC74_4748 [msmX] (relation type not given).
* Betaine/Choline/L-Proline is linked to the complex of DC74_5009 [proV]/DC74_2093 [proV] + DC74_2092 [proW] + DC74_5013 [proX] (relation type not given).
* Betaine/Choline/L-Proline is linked to the complex of DC74_4115 [opuA]/DC74_3372 [opuA]/DC74_4573 [opuA] + DC74_4117 [opuBD] group (DC74_4117 [opuBD], DC74_4118 [opuBD], DC74_3371 [opuBD], DC74_3373 [opuBD], DC74_4574 [opuBD], DC74_4575 [opuBD]) + DC74_4116 [opuC]/DC74_3374 [opuC]/DC74_4576 [opuC] (relation type not given).
* Galactose oligosaccharide/Cyclomaltodextrin/Maltodextrin is linked to the complex of DC74_4748 [msmX] + DC74_2713 [ganQ] + DC74_2714 [ganP] + DC74_2715 [cycB] (relation type not given).
* L-Valine/L-Leucine/L-Isoleucine is linked to the complex of DC74_2478 [livF] + DC74_2477 [livG] + DC74_2476 [livM] + DC74_2475 [livH] + DC74_2474 [livK]/DC74_4872 [livK] (relation type not given).
* Melibiose/Raffinose/Isomaltotriose is linked to DC74_4748 [msmX] (relation type not given).
* Mannitol/D-Sorbitol is linked to the complex of DC74_4748 [msmX] + DC74_1775 [smoG] + DC74_1774 [smoF] + DC74_1773 [smoE] (relation type not given).
* D-Methionine is linked to the complex of DC74_7828 [metN]/DC74_2013 [metN] + DC74_7829 [metI]/DC74_2012 [metI] + DC74_7827 [metQ]/DC74_2011 [metQ] (relation type not given).
* Sucrose/Maltose/alpha,alpha-Trehalose is linked to the complex of DC74_3413 [aglE] + DC74_4748 [msmX] + DC74_3415 [aglG] + DC74_3414 [aglF] (relation type not given).
* Oligopeptide is linked to the complex of DC74_5260 [oppF] + DC74_5259 [oppD] + DC74_5258 [oppC] + DC74_5257 [oppB] + DC74_5256 [oppA] (relation type not given).
* N-Acetyl-D-glucosamine is linked to the complex of DC74_6054 [ngcG] + DC74_6053 [ngcF] + DC74_6052 [ngcE] (relation type not given).
* Glutathione is linked to the complex of DC74_7824 [gsiD] + DC74_7823 [gsiC] + DC74_7822 [gsiB] (relation type not given).
* Cellobiose is linked to DC74_4748 [msmX] (relation type not given).
* Chitobiose is linked to the complex of DC74_7130 [chiG] + DC74_7131 [chiF] + DC74_7132 [chiE] (relation type not given).
* alpha-1,5-L-Arabinobiose/alpha-1,5-L-Arabinotriose/alpha-1,5-L-Arabinotetraose is linked to DC74_4748 [msmX] (relation type not given).
* Chitobiose is linked to the complex of DC74_5385 [dasC]/DC74_7771 [dasC] + DC74_5384 [dasB]/DC74_7770 [dasB] + DC74_5383 [dasA]/DC74_7769 [dasA] + DC74_4748 [msmX] (relation type not given).
* Coelichelin/Fe-enterobactin is linked to the complex of DC74_2280 [desE] group (DC74_2280 [desE], DC74_6460 [desE], DC74_2780 [fagD], DC74_4811 [fagD], DC74_1265 [fagD]) + DC74_1264 [fepD]/DC74_2279 [fepD]/DC74_4814 [fepD] + DC74_2277 [fepC]/DC74_4812 [fepC]/DC74_7541 [fepC] + DC74_1263 [fepG]/DC74_2278 [fepG]/DC74_4813 [fepG] (relation type not given).
* D-Glucose/D-Mannose is linked to DC74_4748 [msmX] (relation type not given).
* Adenosine/Inosine/Uridine is linked to the complex of DC74_5070 [bmpA] + DC74_5073 [nupC] + DC74_5071 [nupA] + DC74_5072 [nupB] (relation type not given).
* Zinc cation is linked to the complex of DC74_3045 [znuC] + DC74_3046 [znuB] + DC74_3044 [znuA] (relation type not given).
* D-Xylose is linked to the complex of DC74_6057 [xylG] + DC74_6058 [xylH] + DC74_6988 [xylF]/DC74_6056 [xylF] (relation type not given).
* AI-2/D-Ribose/D-Xylose is linked to the complex of DC74_2891 [rbsA] + DC74_2890 [rbsC] + DC74_2889 [rbsB]/DC74_2139 [rbsB] (relation type not given).
* Cobalt ion is linked to the complex of DC74_3605 [cbiQ] + DC74_3606 [cbiM] + DC74_3604 [cbiO] (relation type not given).
* Nickel is linked to the complex of DC74_3605 [cbiQ] + DC74_3606 [cbiM] + DC74_3604 [cbiO] (relation type not given).
* Biotin is linked to DC74_3151 [bioY] (relation type not given).
* Biotin is linked to the complex of DC74_2806 [ecfT] + DC74_3151 [bioY] (relation type not given).

[Genes]
* DC74_6957: putative sulfonate-binding protein precursor [K15553]
* DC74_7515: sulfonate binding protein precursor [K15553]
* DC74_1350: ABC transporter substrate-binding protein [K15553]
* DC74_6293: hypothetical protein [K15553]
* DC74_6959: putative ABC transporter permease protein [K15554]
* DC74_7517: putative ABC transporter permease protein [K15554]
* DC74_6291: ABC transporter permease protein [K15554]
* DC74_1351: nitrate/sulfonate/bicarbonate ABC transporter permease [K15554]
* DC74_6958: ABC transporter ATP-binding protein [K15555; EC 7.6.2.14]
* DC74_7516: ABC transporter ATP-binding protein [K15555; EC 7.6.2.14]
* DC74_6292: putative ABC-type sulfate transporter ATP-binding protein [K15555; EC 7.6.2.14]
* DC74_1352: sulfonate/nitrate/taurine ABC transporter ATPase [K15555; EC 7.6.2.14]
* DC74_1507: putative ABC transporter substrate-binding protein [K02020]
* DC74_1506: putative ABC transporter ATPase and permease component [K02017, K02018; EC 7.3.2.5]
* DC74_5747: putative ABC transporter substrate-binding protein [K02064]
* DC74_5748: hypothetical protein [K02063]
* DC74_5749: ABC transporter [K02062; EC 7.6.2.15]
* DC74_5762: ABC transporter solute-binding protein [K11069]
* DC74_5767: putative polyamine ABC transporter substrate-binding protein [K11069]
* DC74_5770: polyamine transporter [K11070]
* DC74_5769: hypothetical protein [K11071]
* DC74_5768: hypothetical protein [K11072; EC 7.6.2.11]
* DC74_3305: putative ABC transporter substrate-binding protein [K11081]
* DC74_3306: putative ABC transporter permease protein [K11082]
* DC74_3307: putative ABC transporter permease protein [K11083]
* DC74_3308: putative ABC transporter ATP-binding protein [K11084]
* DC74_5013: putative glycine betaine-binding lipoprotein [K02002]
* DC74_2092: glycine betaine ABC transport system permease protein [K02001]
* DC74_5009: glycine betaine ABC transporter ATP-binding protein [K02000; EC 7.6.2.9]
* DC74_2093: glycine betaine ABC transport ATP-binding protein [K02000; EC 7.6.2.9]
* DC74_4116: amino acid ABC transporter amino acid-binding protein [K05845]
* DC74_3374: ABC transporter substrate-binding protein [K05845]
* DC74_4576: putative ABC transporter substrate-binding protein [K05845]
* DC74_4117: putative ABC transporter permease protein [K05846]
* DC74_4118: ABC transporter permease [K05846]
* DC74_3371: hypothetical protein [K05846]
* DC74_3373: hypothetical protein [K05846]
* DC74_4574: putative ABC transporter permease protein [K05846]
* DC74_4575: putative ABC transporter permease protein [K05846]
* DC74_4115: ABC transporter ATP-binding protein [K05847; EC 7.6.2.9]
* DC74_3372: hypothetical protein [K05847; EC 7.6.2.9]
* DC74_4573: putative ABC transporter ATP-binding protein [K05847; EC 7.6.2.9]
* DC74_4748: ABC transporter ATP-binding protein [K10112; EC 7.5.2.-]
* DC74_2715: putative ABC transporter maltose-binding protein [K15770]
* DC74_2714: putative maltose ABC transporter permease protein [K15771]
* DC74_2713: putative maltose ABC transporter permease protein [K15772]
* DC74_1773: hypothetical protein [K10227]
* DC74_1774: putative ABC transporter permease protein [K10228]
* DC74_1775: hypothetical protein [K10229]
* DC74_3413: putative sugar ABC transporter solute-binding protein [K10232]
* DC74_3414: putative ABC transporter permease protein [K10233]
* DC74_3415: putative ABC transporter permease protein [K10234]
* DC74_6052: ABC transporter solute-binding protein [K10200]
* DC74_6053: ABC transporter permease protein [K10201]
* DC74_6054: ABC transporter permease protein [K10202]
* DC74_5383: hypothetical protein [K17329]
* DC74_7769: putative sugar transporter sugar binding protein [K17329]
* DC74_5384: hypothetical protein [K17330]
* DC74_7770: putative sugar ABC transporter permease protein [K17330]
* DC74_5385: hypothetical protein [K17331]
* DC74_7771: putative sugar ABC transporter permease protein [K17331]
* DC74_7132: ABC transporter substrate-binding protein [K17244]
* DC74_7131: ABC transporter permease protein [K17245]
* DC74_7130: ABC transporter permease protein [K17246]
* DC74_5070: lipoprotein [K07335]
* DC74_5072: putative sugar ABC transporter permease protein [K23535]
* DC74_5073: hypothetical protein [K23536]
* DC74_5071: putative sugar ABC transporter ATP-binding protein [K23537]
* DC74_2889: D-ribose ABC transporter permease protein [K10439]
* DC74_2139: hypothetical protein [K10439]
* DC74_2890: D-ribose ABC transporter permease protein [K10440]
* DC74_2891: D-ribose ABC transporter ATP-binding protein [K10441; EC 7.5.2.7]
* DC74_6988: solute-binding protein [K10543]
* DC74_6056: hypothetical protein [K10543]
* DC74_6058: hypothetical protein [K10544]
* DC74_6057: ABC transporter [K10545; EC 7.5.2.10]
* DC74_4667: high-affinity phosphate-binding protein [K02040]
* DC74_4666: phosphate ABC transporter permease protein [K02037]
* DC74_4665: phosphate ABC transporter transmembrane protein [K02038]
* DC74_4664: phosphate transporter ATP-binding protein [K02036; EC 7.3.2.1]
* DC74_5866: glutamate binding periplasmic protein [K10005]
* DC74_4797: glutamate ABC transporter glutamate-binding protein [K10005]
* DC74_5865: glutamate transporter permease [K10006]
* DC74_5864: glutamate transporter permease [K10007]
* DC74_5867: glutamate uptake system ATP-binding protein [K10008; EC 7.4.2.1]
* DC74_2474: putative branched-chain amino acid ABC transporter substrate-binding protein [K01999]
* DC74_4872: lipoprotein [K01999]
* DC74_2475: putative branched-chain amino acid ABC transporter permease protein [K01997]
* DC74_2476: putative branched-chain amino acid ABC transporter permease protein [K01998]
* DC74_2477: branched-chain amino acid ABC transporter ATP-binding protein [K01995]
* DC74_2478: branched-chain amino acid ABC transporter ATP-binding protein [K01996]
* DC74_7827: lipoprotein ABC transporter substrate-binding protein [K02073]
* DC74_2011: putative ABC transporter substrate-binding protein [K02073]
* DC74_7829: binding-protein-dependent transport systems inner membrane component [K02072]
* DC74_2012: putative ABC transporter permease protein [K02072]
* DC74_7828: ABC transporter related [K02071]
* DC74_2013: putative ABC transporter ATP-binding protein [K02071]
* DC74_5256: oligopeptide ABC transporter substrate-binding protein [K15580]
* DC74_5257: oligopeptide ABC transporter substrate-binding protein [K15581]
* DC74_5258: oligopeptide ABC transporter integral membrane protein [K15582]
* DC74_5259: peptide ABC transporter ATP-binding protein [K15583]
* DC74_5260: hypothetical protein [K10823]
* DC74_7822: extracellular solute-binding dependent transport lipoprotein [K13889]
* DC74_7823: peptide ABC transporter permease protein [K13890]
* DC74_7824: peptide ABC transporter permease protein [K13891]
* DC74_2280: periplasmic binding protein [K25287]
* DC74_6460: hypothetical protein [K25287]
* DC74_2780: iron-siderophore binding protein [K25286]
* DC74_4811: putative iron-siderophore ABC transporter substrate-binding protein [K25286]
* DC74_1265: putative iron-siderophore ABC transporter substrate-binding protein [K25286]
* DC74_1264: iron ABC transporter [K23186]
* DC74_2279: ferrichrome ABC transport system permease protein [K23186]
* DC74_4814: iron ABC transporter [K23186]
* DC74_1263: iron ABC transporter [K23187]
* DC74_2278: ferrichrome ABC transport system permease protein [K23187]
* DC74_4813: iron ABC transporter [K23187]
* DC74_2277: iron-siderophore uptake system ATP-binding protein [K23188; EC 7.2.2.17, 7.2.2.-]
* DC74_4812: putative iron-siderophore ABC transporter ATP-binding protein [K23188; EC 7.2.2.17, 7.2.2.-]
* DC74_7541: putative iron-siderophore uptake ABC transporter ATP-binding protein [K23188; EC 7.2.2.17, 7.2.2.-]
* DC74_3044: putative metal transport ABC transporter substrate-binding protein [K09815]
* DC74_3046: putative metal transport ABC transporter permease protein [K09816]
* DC74_3045: manganese/zinc transport system ABC transporter ATP-binding protein [K09817; EC 7.2.2.20]
* DC74_3606: ABC-type cobalt transport system, permease component [K02007]
* DC74_3605: ABC-type cobalt transport system, permease component [K02008]
* DC74_3604: ABC transporter ATP-binding protein [K02006]
* DC74_3151: biotin synthase [K03523]
* DC74_2806: putative integral membrane protein [K16785]
* DC74_6776: putative ABC transporter permease protein [K09692]
* DC74_3431: polysaccharide ABC transporter transmembrane protein [K09692]
* DC74_6777: ABC transporter ATP-binding component [K09693; EC 7.5.2.4]
* DC74_3432: polysaccharide ABC transporter ATP-binding protein [K09693; EC 7.5.2.4]
* DC74_6088: hypothetical protein [K09813]
* DC74_6087: ABC transporter-like protein [K09814; EC 7.6.2.-]
* DC74_2735: putative ABC transporter permease protein [K18233]
* DC74_2734: putative ABC transporter ATP-binding protein [K18232]
* DC74_7245: ABC transporter-like protein [K09810; EC 7.6.2.-]
* DC74_3405: cell division protein [K09811]
* DC74_3406: putative cell division ATP-binding protein [K09812]
* DC74_4715: hypothetical protein [K18887]
* DC74_7909: multidrug ABC transporter ATPase/permease [K18887]
* DC74_1414: multidrug ABC transporter ATPase/permease [K18887]
* DC74_4716: ABC transporter ATP-binding protein [K18888]
* DC74_1415: multidrug ABC transporter ATPase/permease [K18888]
* DC74_7908: multidrug ABC transporter ATPase/permease [K18888]
* DC74_1020: cysteine ABC transporter ATP-binding protein [K16012]
* DC74_1021: ABC transporter ATP-binding protein [K16013]
* DC74_4276: ABC transporter ATP-binding protein [K16014]
* DC74_7582: putative ABC transporter ATP-binding protein [K18230]
* DC74_7056: antibiotic ABC transporter ATP-binding protein [K18230]
